One subsystem of comModel (ruirnunes/MicrobialCommunity), a genome-scale metabolic model of an organism or community that the file does not name: 12 reactions and 21 genes.
The model file names no subsystems; reactions are grouped by the subsystem or pathway that their identifiers have in BiGG, VMH, KEGG or MetaCyc, so a group may be only a fragment of its pathway.

1. Glycine + Tetrahydrofolate + NAD+ <=> 5,10-Methylenetetrahydrofolate + Ammonia + CO2 + NADH + H+
   Tetrahydrofolate + Glycine + NAD+ ⇌ 5,10-Methylenetetrahydrofolate + Ammonia + CO2 + NADH + H+  (cytoplasmic)

2. D-Ribulose 1,5-bisphosphate + Oxygen => 3-Phospho-D-glycerate + 2-Phosphoglycolate
   D-Ribulose 1,5-bisphosphate + Oxygen → 2-Phosphoglycolate + 3-Phospho-D-glycerate  (cytoplasmic)
   Genes: Atc_0926_acaldus or Atc_0927_acaldus or Atc_1661_acaldus

3. 2-Phosphoglycolate + H2O => Glycolate + Orthophosphate
   2-Phosphoglycolate + H2O → Glycolate + Orthophosphate  (cytoplasmic)
   Genes: Atc_0078_acaldus

4. Ubiquinone-8 + Glycolate => Glyoxylate + Ubiquinol-8
   Glycolate + Ubiquinone-8 → Glyoxylate + Ubiquinol-8  (cytoplasmic)
   Genes: Atc_2413_acaldus or Atc_2412_acaldus or Atc_2764_acaldus or Atc_2414_acaldus

5. Glyoxylate + NADPH + H+ => Glycolate + NADP+
   Glyoxylate + NADPH + H+ → NADP+ + Glycolate  (cytoplasmic)
   Genes: Atc_0484_acaldus

6. Glycolaldehyde + NAD+ + H2O => Glycolate + NADH + H+
   Glycolaldehyde + NAD+ + H2O → Glycolate + NADH + H+  (cytoplasmic)

7. L-Glutamine + 2-Oxoglutarate + 2 Reduced ferredoxin + 2 H+ => 2 L-Glutamate + 2 Oxidized ferredoxin
   L-Glutamine + 2 Reduced ferredoxin + 2-Oxoglutarate + 2 H+ → 2 Oxidized ferredoxin + 2 L-Glutamate  (cytoplasmic)
   Genes: Afer_1988_aferrooxidans

8. Glycine + Tetrahydrofolate + NAD+ => 5,10-Methylenetetrahydrofolate + Ammonia + CO2 + NADH + H+
   Tetrahydrofolate + Glycine + NAD+ → 5,10-Methylenetetrahydrofolate + Ammonia + CO2 + NADH + H+  (cytoplasmic)
   Genes: Afer_0717_aferrooxidans or Afer_1119_aferrooxidans or Afer_1118_aferrooxidans or Afer_0293_aferrooxidans or Afer_0826_aferrooxidans or Afer_1120_aferrooxidans

9. 2 Hydrogen peroxide => Oxygen + 2 H2O
   2 Hydrogen peroxide → Oxygen + 2 H2O  (cytoplasmic)
   Genes: Afer_0295_aferrooxidans

10. Glycolaldehyde + NAD+ + H2O => Glycolate + NADH + H+
   Glycolaldehyde + NAD+ + H2O → Glycolate + NADH + H+  (cytoplasmic)
   Genes: Afer_0573_aferrooxidans or Afer_1378_aferrooxidans or Afer_1202_aferrooxidans

11. Glycolate + Oxygen => Glyoxylate + Hydrogen peroxide
   Glycolate + Oxygen → Glyoxylate + Hydrogen peroxide  (cytoplasmic)
   Genes: Afer_2002_aferrooxidans

12. Isocitrate <=> Succinate + Glyoxylate
   Isocitrate ⇌ Glyoxylate + Succinate  (cytoplasmic)

Subsystem: Glyoxylate and dicarboxylate metabolism